One subsystem of 378_genome (pavan-kumar-s/community_modelling), a genome-scale metabolic model of an organism or community that the file does not name: 4 reactions and 5 genes.

- H+ + Oxaloacetate → CO2 + Pyruvate in the cytosol. oxaloacetate carboxy-lyase (pyruvate-forming) (EC 1.1.1.40), encoded by (NODE_1_159489_161054 and (NODE_2_345914_347140 or NODE_3_72888_73958)) or NODE_1_83682_82435.
- (2R)-2-hydroxy-4-oxopentanedioate ⇌ Pyruvate + Glyoxalate in the cytosol. D-4-Hydroxy-2-oxoglutarate glyoxylate-lyase (EC 4.1.1.112, 4.1.1.3, 7.2.4.2), encoded by NODE_1_159489_161054 and (NODE_2_345914_347140 or NODE_3_72888_73958).
- H+ + Methyloxaloacetate → CO2 + 2-Oxobutyrate in the cytosol. methyloxaloacetate carboxy-lyase (2-oxobutanoate-forming) (EC 4.1.1.112, 4.1.1.3, 7.2.4.2), encoded by NODE_1_159489_161054 and (NODE_2_345914_347140 or NODE_3_72888_73958).
- H2O + NAD + 5-Carboxymethyl-2-hydroxymuconic semialdehyde ⇌ 2 H+ + NADH + 5-Carboxymethyl-2-hydroxymuconate in the cytosol. 5-carboxymethyl-2-hydroxymuconic-semialdehyde:NAD+ oxidoreductase (EC 1.2.1.60), encoded by NODE_1_2214912_2216345.

Genes: NODE_1_159489_161054, NODE_2_345914_347140, NODE_3_72888_73958, NODE_1_83682_82435, NODE_1_2214912_2216345

Subsystem: protocatechuate degradation I (meta-cleavage pathway)